One subsystem of Path2Models BMID000000141707, a genome-scale metabolic model of Psychrobacter arcticus (strain DSM 17307 / 273-4): 4 reactions and 2 genes.
The model assigns no subsystems; reactions are grouped by the KEGG pathway of their KEGG reaction, so a group may be only a fragment of its pathway. Arrows are two-way because the pipeline did not curate directions.

1. protein N6-(octanoyl)lysine:sulfur sulfurtransferase, EC 2.8.1.8
   2 5'-deoxyadenosine + 2 L-methionine zwitterion + a [lipoyl-carrier protein] N6-lipoyl-L-lysine <-> 2 S-adenosyl-L-methionine + Protein N6-(octanoyl)lysine + 2 a sulfur acceptor  (intracellular)
   Genes: Psyc_0749
   KEGG R07767

2. octanoyl-[acp]:protein N6-octanoyltransferase, EC 2.3.1.181
   apoprotein + octanoyl-[acyl-carrier protein] <-> Protein N6-(octanoyl)lysine + holo-[acyl-carrier protein]  (intracellular)
   Genes: Psyc_1295
   KEGG R07766

3. lipoyl-[acp]:protein N6-lipoyltransferase, EC 2.3.1.181
   holo-[acyl-carrier protein] + a [lipoyl-carrier protein] N6-lipoyl-L-lysine <-> Lipoyl-[acp] + apoprotein  (intracellular)
   Genes: Psyc_1295
   KEGG R07769

4. octanoyl-[acp]:sulfur sulfurtransferase, EC 2.8.1.8
   2 5'-deoxyadenosine + 2 L-methionine zwitterion + Lipoyl-[acp] <-> 2 S-adenosyl-L-methionine + 2 a sulfur acceptor + octanoyl-[acyl-carrier protein]  (intracellular)
   Genes: Psyc_0749
   KEGG R07768

Genes: Psyc_0749, Psyc_1295

Subsystem: Lipoic acid metabolism